KBase model GCF_000166415.1: genome-scale metabolic model of Halanaerobium hydrogeniformans

The model has 1041 reactions, 988 metabolites and 705 genes. Metabolites by compartment: cytosol 908, extracellular space 80.
The model file names no subsystems; reactions are grouped by the subsystem or pathway that their identifiers have in BiGG, VMH, KEGG or MetaCyc, so a group may be only a fragment of its pathway.

Subsystems (reactions, genes):
- Reactions with no subsystem: 224, 170
- Glycerophospholipid metabolism: 92, 17
- Exchange and demand reactions: 82, 0
- Pyrimidine metabolism: 52, 33
- Purine metabolism: 49, 41
- Transport: 47, 58
- Porphyrin and chlorophyll metabolism: 35, 17
- Transport, Inner Membrane: 26, 43
- Glycolysis / Gluconeogenesis: 19, 28
- Glycine, serine and threonine metabolism: 19, 33
- Fatty acid biosynthesis: 19, 11
- Phenylalanine, tyrosine and tryptophan biosynthesis: 18, 20
- Folate biosynthesis: 15, 13
- Cysteine and methionine metabolism: 12, 13
- Pantothenate and CoA biosynthesis: 12, 6
- Arginine and proline metabolism: 12, 10
- Alanine, aspartate and glutamate metabolism: 12, 22
- Nicotinate and nicotinamide metabolism: 12, 14
- Amino sugar and nucleotide sugar metabolism: 11, 11
- Ubiquinone and other terpenoid-quinone biosynthesis: 11, 8
- Histidine metabolism: 10, 11
- Terpenoid backbone biosynthesis: 10, 7
- Pentose phosphate pathway: 10, 16
- Riboflavin metabolism: 9, 5
- Lipopolysaccharide biosynthesis: 9, 9
- Pentose and glucuronate interconversions: 8, 12
- One carbon pool by folate: 8, 5
- Valine, leucine and isoleucine biosynthesis: 8, 6
- Starch and sucrose metabolism: 8, 11
- Pyruvate metabolism: 8, 11
- Peptidoglycan biosynthesis: 7, 5
- Lysine biosynthesis: 7, 5
- Thiamine metabolism: 7, 6
- Inorganic Ion Transport and Metabolism: 7, 10
- Streptomycin biosynthesis: 6, 7
- Methane metabolism: 6, 10
- Fructose and mannose metabolism: 6, 13
- Citrate cycle (TCA cycle): 6, 6
- Alternate Carbon Metabolism: 5, 4
- Glycerolipid metabolism: 5, 12
- Oxidative Phosphorylation: 5, 4
- Propanoate metabolism: 5, 8
- Fatty acid elongation: 5, 1
- Valine, leucine and isoleucine degradation: 5, 3
- Vitamin B6 metabolism: 4, 5
- Cofactor and Prosthetic Group Biosynthesis: 4, 5
- Galactose metabolism: 4, 11
- Glyoxylate and dicarboxylate metabolism: 4, 3
- Transport, extracellular: 3, 2
- beta-Alanine metabolism: 3, 1
- D-Glutamine and D-glutamate metabolism: 3, 3
- Lipid A-core biosynthesis (E. coli K-12): 2, 2
- Nitrogen metabolism: 2, 1
- Taurine and hypotaurine metabolism: 2, 3
- Transport, Vacuolar: 2, 1
- Inositol phosphate metabolism: 2, 1
- Phenylalanine metabolism: 2, 3
- Carbon fixation in photosynthetic organisms: 2, 6
- Butanoate metabolism: 2, 2
- superpathway of chorismate metabolism: 2, 1
- Glutathione metabolism: 2, 3
- D-Alanine metabolism: 2, 1
- Fatty Acid Degradation: 2, 1
- superpathway of (Kdo)2-lipid A biosynthesis: 1, 1
- (aminomethyl)phosphonate degradation: 1, 1
- Cysteine Metabolism: 1, 3
- Purine and Pyrimidine Biosynthesis: 1, 3
- poly(ribitol phosphate) wall teichoic acid biosynthesis I (B. subtilis): 1, 1
- Cyanoamino acid metabolism: 1, 1
- Teichoic acid biosynthesis: 1, 2
- superpathway of phospholipid biosynthesis I (bacteria): 1, 2
- Peptidoglycan Metabolism: 1, 3
- Lipoic acid metabolism: 1, 1
- choline-O-sulfate degradation: 1, 1
- Lysine degradation: 1, 0
- Oxidoreduction of electron transfer metabolites: 1, 2
- rubber biosynthesis: 1, 1
- glycerol degradation V: 1, 4
- heterolactic fermentation: 1, 1
- ATP biosynthesis: 1, 6
- Carbohydrates and related molecules: 1, 2
- aerobic respiration I (cytochrome c): 1, 2
- acetoin degradation: 1, 5
- ophiobolin F biosynthesis: 1, 2
- enterobacterial common antigen biosynthesis: 1, 1
- Quinone Biosynthesis: 1, 2
- Central Metabolism: 1, 2
- Channel-type facilitator: 1, 9
- trehalose biosynthesis I: 1, 1
- Nucleotide Metabolism: 1, 1
- Aminobenzoate degradation: 1, 3
- superpathway of histidine, purine, and pyrimidine biosynthesis: 1, 3
- Transport, Outer Membrane Porin: 1, 3
- sedoheptulose bisphosphate bypass: 1, 2
- pentose phosphate pathway (oxidative branch) I: 1, 1
- Transport, periplasmatic: 1, 3
- Xylene degradation: 1, 1
- L-isoleucine degradation I: 1, 0
- L-leucine degradation I: 1, 0
- Fatty acid synthesis: 1, 0
- Threonine and Lysine Metabolism: 1, 0
- Cell Envelope Biosynthesis: 1, 0
- Toluene degradation: 1, 0
- Fatty Acid Metabolism: 1, 0
- Valine, leucine, and isoleucine metabolism: 1, 0
- L-lysine biosynthesis I: 1, 0

Biomass reaction GramPositiveBiomass auto biomass: 41.2914 ATP + 0.00793966 NAD + 0.00793966 NADP + 0.00793966 CoA + 0.00793966 FAD + 0.00793966 Pyridoxal phosphate + 0.00793966 S-Adenosyl-L-methionine + 0.261005 L-Glutamate + 0.00793966 Heme + 0.00793966 Mn2+ + 0.409331 Glycine + 0.00793966 Zn2+ + 0.267561 L-Alanine + 0.0424026 GTP + 0.323695 L-Lysine + 0.148326 L-Aspartate + 0.00793966 GSH + 0.00793966 Sulfate + 0.193398 L-Arginine + 0.0261242 CTP + 0.261005 L-Glutamine + 0.216753 L-Serine + 0.00793966 TPP + 0.00793966 Cu2+ + 0.113498 L-Methionine + 0.0282247 UTP + 0.00793966 Ca2+ + 0.0544956 L-Tryptophan + 0.176189 L-Phenylalanine + 41.257 H+ + 0.11104 L-Tyrosine + 0.056954 L-Cysteine + 0.00793966 Tetrahydrofolate + 0.00793966 Cl- + 0.34746 L-Leucine + 0.0179545 dATP + 0.00793966 Putrescine + 0.0819482 L-Histidine + 0.161028 L-Proline + 0.148326 L-Asparagine + 0.00793966 Co2+ + 0.307716 L-Valine + 0.186842 L-Threonine + 0.00793966 Calomide + 0.00793966 10-Formyltetrahydrofolate + 0.00793966 K+ + 0.00793966 Riboflavin + 0.00892351 dGTP + 0.00793966 Mg + 0.00793966 Spermidine + 0.270429 L-Isoleucine + 0.00793966 5-Methyltetrahydrofolate + 0.00892351 dCTP + 0.0179545 TTP + 0.00793966 Siroheme + 0.00180606 Bactoprenyl diphosphate + 0.00793966 Fe2+ + 0.00793966 fe3 + 0.00180606 tcam + 0.00793966 ACP + 0.00793966 2-Demethylmenaquinone 8 + 0.00793966 Menaquinone 8 + 0.00858713 phosphatidylethanolamine dioctadecanoyl + 0.00858713 Phosphatidylglycerol dioctadecanoyl + 0.00793966 Ubiquinone-8 + 0.00180606 Peptidoglycan polymer (n subunits) + 0.00180606 glycerol teichoic acid (n=45), linked, unsubstituted + 0.00180606 glycerol teichoic acid (n=45), linked, D-ala substituted + 0.00180606 glycerol teichoic acid (n=45), linked, glucose substituted + 0.00858713 Diisoheptadecanoylphosphatidylethanolamine + 0.00858713 Dianteisoheptadecanoylphosphatidylethanolamine + 0.00858713 Diisoheptadecanoylphosphatidylglycerol + 0.00858713 Dianteisoheptadecanoylphosphatidylglycerol + 0.00180606 Stearoyllipoteichoic acid (n=24), linked, unsubstituted + 0.00180606 Isoheptadecanoyllipoteichoic acid (n=24), linked, unsubstituted + 0.00180606 Anteisoheptadecanoyllipoteichoic acid (n=24), linked, unsubstituted + 0.00180606 Stearoyllipoteichoic acid (n=24), linked, glucose substituted + 0.00180606 Isoheptadecanoyllipoteichoic acid (n=24), linked, glucose substituted + 0.00180606 Anteisoheptadecanoyllipoteichoic acid (n=24), linked, glucose substituted + 0.00180606 Stearoyllipoteichoic acid (n=24), linked, N-acetyl-D-glucosamine + 0.00180606 Isoheptadecanoyllipoteichoic acid (n=24), linked, N-acetyl-D-glucosamine + 0.00180606 Anteisoheptadecanoyllipoteichoic acid (n=24), linked, N-acetyl-D-glucosamine + 0.00180606 Stearoyllipoteichoic acid (n=24), linked, D-alanine substituted + 0.00180606 Isoheptadecanoyllipoteichoic acid (n=24), linked, D-alanine substituted + 0.00180606 Anteisoheptadecanoyllipoteichoic acid (n=24), linked, D-alanine substituted + 0.00858713 Stearoylcardiolipin (B. subtilis) + 0.00858713 Isoheptadecanoylcardiolipin (B. subtilis) + 0.00858713 Anteisoheptadecanoylcardiolipin (B. subtilis) + Protein biosynthesis + DNA replication + RNA transcription => 45.354 H2O + 41.257 ADP + 41.2491 Phosphate + 0.184902 PPi + 0.00793966 Dimethylbenzimidazole + 0.00793966 Cobinamide + Biomass + 0.00793966 apo-ACP + 0.00722423 Peptidoglycan polymer (n-1 subunits)